# Cardiolipin Biosynthesis CL(10:0/i-16:0/20:0/23:0) (PW183420)

Organism: Homo sapiens
Category: Metabolic

## Description
Cardiolipin (CL) is an important component of the inner mitochondrial membrane where it constitutes about 20% of the total lipid composition. It is essential for the optimal function of numerous enzymes that are involved in mitochondrial energy metabolism (Wikipedia). Cardiolipin biosynthesis occurs mainly in the mitochondria, but there also exists an alternative synthesis route for CDP-diacylglycerol that takes place in the endoplasmic reticulum. This second route may supplement this pathway. All membrane-localized enzymes are coloured dark green in the image. First, dihydroxyacetone phosphate (or glycerone phosphate) from glycolysis is used by the cytosolic enzyme glycerol-3-phosphate dehydrogenase [NAD(+)] to synthesize sn-glycerol 3-phosphate. Second, the mitochondrial outer membrane enzyme glycerol-3-phosphate acyltransferase esterifies an acyl-group to the sn-1 position of sn-glycerol 3-phosphate to form 1-acyl-sn-glycerol 3-phosphate (lysophosphatidic acid or LPA). Third, the enzyme 1-acyl-sn-glycerol-3-phosphate acyltransferase converts LPA into phosphatidic acid (PA or 1,2-diacyl-sn-glycerol 3-phosphate) by esterifying an acyl-group to the sn-2 position of the glycerol backbone. PA is then transferred to the inner mitochondrial membrane to continue cardiolipin synthesis. Fourth, magnesium-dependent phosphatidate cytidylyltransferase catalyzes the conversion of PA into CDP-diacylglycerol. Fifth, CDP-diacylglycerol--glycerol-3-phosphate 3-phosphatidyltransferase synthesizes phosphatidylglycerophosphate (PGP). Sixth, phosphatidylglycerophosphatase and protein-tyrosine phosphatase dephosphorylates PGP to form phosphatidylglycerol (PG). Last, cardiolipin synthase catalyzes the synthesis of cardiolipin by transferring a phosphatidyl group from a second CDP-diacylglycerol to PG. It requires a divalent metal cation cofactor.

## References
PMID 16678169, PMID 21173190, PMID 22409430, PMID 18238778, PMID 16460752